Lactobacillus murinus DSM 20452 = NBRC 14221 (Tjmoutinho/Lactobacillus): Streptomycin biosynthesis
Organism: Ligilactobacillus murinus DSM 20452 = NBRC 14221
4 reactions and 5 genes.
The model file names no subsystems; reactions are grouped by the subsystem or pathway that their identifiers have in BiGG, VMH, KEGG or MetaCyc, so a group may be only a fragment of its pathway.

1. dTDPglucose 4,6-hydro-lyase, EC 4.2.1.46
   dTDPglucose → H2O + dTDP-4-oxo-6-deoxy-D-glucose  (cytosol)
   Genes: 1423772_._4_._peg_._598

2. 1D-myo-Inositol 3-phosphate phosphohydrolase, EC 3.1.3.25
   H2O + Inositol 3-phosphate → Phosphate + L-Inositol  (cytosol)
   Genes: 1423772_._4_._peg_._117

3. ATP:streptomycin 6-phosphotransferase, EC 2.7.1.72
   ATP + Streptomycin ⇌ ADP + Streptomycin 6-phosphate  (cytosol)
   Genes: 1423772_._4_._peg_._1319 or 1423772_._4_._peg_._1695

4. ATP:D-glucose 6-phosphotransferase, EC 2.7.1.1, 2.7.1.2
   ATP + D-Glucose ⇌ ADP + H+ + D-glucose-6-phosphate  (cytosol)
   Genes: 1423772_._4_._peg_._39